PWY-6151-GS in an organism or community that the file does not name
Subsystem of filtered-Reactions.tbl (DriesClose/Validation-PaRMMoSaHN), a genome-scale metabolic model of an organism or community that the file does not name. It holds 9 reactions and 4 genes.

reaction | equation | compartment | EC | gene rule | PMID
S-Adenosyl-L-homocysteine homocysteinylribohydrolase | H2O + S-Adenosyl-homocysteine <-> Adenine + S-Ribosylhomocysteine | cytosol | 3.2.2.9 | MAHDIM_10920 | -
Methylthioadenosine methylthioribohydrolase | H2O + 5-Methylthioadenosine <-> Adenine + 5-Methylthio-D-ribose | cytosol | 3.2.2.9, 3.2.2.16 | MAHDIM_10920 | -
5'-deoxyadenosine nuclosidase | H2O + 5'-Deoxyadenosine <-> Adenine + 5'-deoxyribose | cytosol | 3.2.2.9 | MAHDIM_10920 | -
S-(5-deoxy-D-ribos-5-yl)-L-homocysteine homocysteine-lyase | H2O + S-Ribosylhomocysteine <-> D-Ribose + Homocysteine | cytosol | 4.4.1.21, 3.13.1.2 | MAHDIM_01955 | -
5-Methyltetrahydropteroyltri-L-glutamate:L-homocysteine S-methyltransferase | Homocysteine + 5-Methyltetrahydropteroyltri-L-glutamate -> L-Methionine + Tetrahydropteroyltri-L-glutamate | cytosol | 2.1.1.14 | MAHDIM_07165 | -
ATP:L-methionine S-adenosyltransferase | H2O + ATP + L-Methionine -> PPi + Phosphate + H+ + S-Adenosyl-L-methionine | cytosol | 2.5.1.6, 2.4.2.13 | MAHDIM_11030 | -
5-methyltetrahydropteroyltri-L-glutamate:L-selenohomocysteine Se-methyltransferase | 5-Methyltetrahydropteroyltri-L-glutamate + Selenohomocysteine <-> Tetrahydropteroyltri-L-glutamate + Selenomethionine | cytosol | 2.1.1.14 | MAHDIM_07165 | -
ATP:L-selenomethione S-adenosyltransferase | H2O + ATP + Selenomethionine -> PPi + Phosphate + H+ + Se-Adenosylselenomethionine | cytosol | 2.5.1.6, 2.4.2.13 | MAHDIM_11030 | -
S-ribosylhomocysteine lyase | S-Ribosylhomocysteine <-> Homocysteine + 4-5-dihydroxy-2-3-pentanedione | cytosol | 4.4.1.21, 3.13.1.2 | MAHDIM_01955 | -

Genes: MAHDIM_11030, MAHDIM_10920, MAHDIM_01955, MAHDIM_07165